Reactions with no subsystem in Streptococcus oralis (strain Uo5) (part 1 of 4)
Subsystem of Path2Models BMID000000140994, a genome-scale metabolic model of Streptococcus oralis (strain Uo5). It holds 555 reactions and 234 genes.

1. R02508 (MNXR15065_i), EC 2.5.1.48
   H(+) + succinate(2-) + cystathionine <=> L-cysteine zwitterion + O-succinyl-L-homoserinate(1-)  (intracellular)
   Genes: SOR_0662

2. O3-acetyl-L-serine:thiosulfate 2-amino-2-carboxyethyltransferase (reducing, L-cysteine-forming) (MNXR15807_i), EC 2.5.1.47, 2.5.1.49, 4.2.99.8
   H(+) + thioredoxin + trioxidosulfanidosulfate(1-) + O-acetyl-L-serine zwitterion <=> thioredoxin disulfide + acetate + L-cysteine zwitterion + HSO(3)(-)  (intracellular)
   Genes: SOR_1953 or SOR_0849

3. MNXR62346_i, EC 3.5.1.104
   H2O + peptidoglycan <=> H(+) + a deacetylated peptidoglycan + acetate  (intracellular)
   Genes: MetaCyc_GH8G_1343_MONOMER

4. O-acetyl-L-homoserine:methanethiol 3-amino-3-carboxypropyltransferase (MNXR585_i), EC 2.5.1.49, 4.2.99.10
   H(+) + acetate + L-methionine zwitterion <=> methanethiol + O-acetyl-L-homoserine zwitterion  (intracellular)
   Genes: MetaCyc_GH8G_849_MONOMER

5. RXN-14007
   1-methylthio-xylulose 5-phosphate: C6H11O7PS + 2 H(+) <=> 1-deoxy-D-xylulose 5-phosphate(2-) + methanethiol  (intracellular)

6. MNXR24802_i, EC 2.8.1.10
   2-iminoacetate + 1-deoxy-D-xylulose 5-phosphate(2-) + a thiocarboxy-adenylated-[ThiS-Protein] <=> a ThiS sulfur-carrier protein + 2 H2O + (R,Z)- 2-(2-carboxy-4-methylthiazol-5(2H)-ylidene)ethyl phosphate  (intracellular)

7. MNXR24017_i, EC 2.7.7.73
   diphosphate(3-) + a carboxy-adenylated-[ThiS sulfur-carrier protein] <=> a ThiS sulfur-carrier protein + ATP  (intracellular)

8. MNXR62641_i, EC 2.5.1.3
   2 H(+) + 2-Methyl-4-amino-5-hydroxymethylpyrimidine diphosphate + (R,Z)- 2-(2-carboxy-4-methylthiazol-5(2H)-ylidene)ethyl phosphate <=> diphosphate(3-) + CO(2) + thiamine(1+) monophosphate(2-)  (intracellular)
   Genes: MetaCyc_GH8G_1402_MONOMER

9. pyruvate:NAD+ 2-oxidoreductase (CoA-acetylating) (MNXR4132_i), EC 1.2.1.-, 1.2.1.51, 1.2.4.1, 1.8.1.4, 2.3.1.12
   CoA + pyruvate + NAD(+) <=> NADH(2-) + CO(2) + acetyl-CoA(4-)  (intracellular)
   Genes: SOR_0987 or SOR_0988 or SOR_0989 or SOR_0990 or SOR_1669 or MetaCyc_GH8G_989_MONOMER

10. Acetyl-CoA:carbon-dioxide ligase (ADP-forming) (MNXR48676_i), EC 6.4.1.2
   acetyl-CoA(4-) + Carboxybiotin-carboxyl-carrier protein <=> malonyl-CoA(5-) + Holo-[carboxylase]  (intracellular)
   Genes: SOR_1597 or SOR_1598 or SOR_1599 or SOR_1601

11. biotin-carboxyl-carrier-protein:carbon-dioxide ligase (ADP-forming) (MNXR48675_i), EC 6.3.4.14
   ATP + bicarbonate + Holo-[carboxylase] <=> Carboxybiotin-carboxyl-carrier protein + ADP + phosphate  (intracellular)
   Genes: SOR_1599 or SOR_1597 or SOR_1598 or SOR_1601

12. MNXR63950_i, EC 2.3.1.16, 2.3.1.n11
   CoA + 3-oxo-5,6-dehydrosuberyl-CoA <=> acetyl-CoA(4-) + 2,3-dehydroadipyl-CoA  (intracellular)
   Genes: MetaCyc_GH8G_1947_MONOMER

13. MNXR63951_i, EC 4.2.1.17
   H2O + 2,3-dehydroadipyl-CoA <=> 3-hydroxyadipyl-CoA  (intracellular)
   Genes: MetaCyc_GH8G_1609_MONOMER

14. MNXR63213_i, EC 2.3.1.174
   CoA + 3-oxoadipyl-CoA(5-) <=> acetyl-CoA(4-) + succinyl-CoA  (intracellular)
   Genes: MetaCyc_GH8G_1947_MONOMER

15. MNXR64196_i, EC 2.3.1.117
   H2O + (S)-2,3,4,5-tetrahydrodipicolinate(2-) + succinyl-CoA <=> CoA + L-2-succinylamino-6-oxoheptanedioate(3-)  (intracellular)
   Genes: MetaCyc_GH8G_128_MONOMER

16. MNXR61980_i, EC 2.3.1.46
   CoA + O-succinyl-L-homoserinate(1-) <=> L-homoserine zwitterion + succinyl-CoA  (intracellular)
   Genes: MetaCyc_GH8G_1460_MONOMER

17. MNXR22346_i, EC 3.1.2.-
   H2O + 3-[(3aS,4S,5R,7aS)-5-hydroxy-7a-methyl-1-oxo-octahydro-1H-inden-4-yl]-3-oxopropanoyl-CoA <=> H(+) + 3-[(3aS,4S,5R,7aS)-5-hydroxy-7a-methyl-1-oxo-octahydro-1H-indene-4-carboxylate + acetyl-CoA(4-)  (intracellular)

18. MNXR22325_i, EC 2.3.1.16
   CoA + 3,22-dioxochol-4-en-24-oyl-CoA <=> acetyl-CoA(4-) + 3-oxo-23,24-bisnorchol-4-en-22-oyl-CoA  (intracellular)
   Genes: MetaCyc_GH8G_1947_MONOMER

19. MNXR62678_i, EC 1.3.99.-
   3-oxo-23,24-bisnorchol-4-en-22-oyl-CoA + an oxidized electron acceptor <=> 3-oxo-23,24-bisnorchol-4,17(20)-dien-22-oyl-CoA + AH2  (intracellular)

20. MNXR22339_i, EC 4.2.1.-
   3-oxo-23,24-bisnorchol-4,17(20)-dien-22-oyl-CoA + H2O <=> 3-oxo-23,24-bisnorchol-4-en-17-ol-22-oyl-CoA  (intracellular)

21. MNXR62679_i, EC 2.3.1.-
   androstenedione + propanoyl-CoA <=> 3-oxo-23,24-bisnorchol-4-en-17-ol-22-oyl-CoA  (intracellular)

22. MNXR63514_i, EC 1.14.99.-
   2 H2O + a palmitoleoyl-[acp] + an oxidized electron acceptor <=> AH2 + dioxygen + a palmitoyl-[acp]  (intracellular)

23. MNXR62680_i, EC 1.3.99.-
   AH2 + (2E)-3-[(3aS,4S,5R,7aS)-5-hydroxy-7a-methyl-1-oxo-octahydro-1H-inden-4-yl]prop-2-enoyl-CoA <=> 5-hydroxy-3-[(3aS,4S,5R,7aS)-7a-methyl-1,5-dioxo-octahydro-1H-inden-4-yl]propanoyl-CoA + an oxidized electron acceptor  (intracellular)

24. MNXR22342_i, EC 1.1.1.145
   H(+) + NADPH + 3-[(3aS,4S,7aS)-7a-methyl-1,5-dioxo-octahydro-1H-inden-4-yl]propanoyl-CoA <=> 5-hydroxy-3-[(3aS,4S,5R,7aS)-7a-methyl-1,5-dioxo-octahydro-1H-inden-4-yl]propanoyl-CoA + NADP(+)  (intracellular)
   Genes: MetaCyc_GH8G_1792_MONOMER

25. MNXR20967_i, EC 1.3.1.10
   H(+) + a trans-Δ3-cis-Δ7-tetradecenoyl-[acp] + NADPH <=> a cis-Δ7-tetradecenoyl-[acp] + NADP(+)  (intracellular)

26. MNXR37316_i, EC 2.3.1.41
   a 3-oxo-cis-Δ9-hexadecenoyl-[acp] + CO(2) + holo-[acyl-carrier protein] <=> a cis-Δ7-tetradecenoyl-[acp] + a malonyl-[acp]  (intracellular)

27. MNXR37790_i
   a 3-oxo-petroslinoyl-[acp] + CO(2) + holo-[acyl-carrier protein] <=> a Δ4-hexadecenoyl-[acp] + a malonyl-[acp]  (intracellular)

28. MNXR36778_i, EC 2.3.1.179
   a 3-oxo-cis-vaccenoyl-[acp] + CO(2) + holo-[acyl-carrier protein] <=> a palmitoleoyl-[acp] + a malonyl-[acp]  (intracellular)

29. MNXR20971_i, EC 1.3.1.10
   H(+) + a trans-Δ3-cis-Δ9-hexadecenoyl-[acp] + NADPH <=> NADP(+) + a palmitoleoyl-[acp]  (intracellular)

30. MNXR37888_i, EC 3.1.2.14
   H2O + a palmitoleoyl-[acp] <=> H(+) + holo-[acyl-carrier protein] + palmitoleate  (intracellular)
   Genes: MetaCyc_GH8G_721_MONOMER

31. MNXR37887_i, EC 3.1.2.14
   H2O + a palmitoyl-[acp] <=> H(+) + palmitate + holo-[acyl-carrier protein]  (intracellular)
   Genes: MetaCyc_GH8G_721_MONOMER

32. MNXR37325_i, EC 3.1.2.14
   H2O + a myristoyl-[acp] <=> myristate + holo-[acyl-carrier protein]  (intracellular)
   Genes: MetaCyc_GH8G_721_MONOMER

33. MNXR36854_i, EC 3.1.2.14
   H2O + an oleoyl-[acp] <=> oleate + holo-[acyl-carrier protein]  (intracellular)
   Genes: MetaCyc_GH8G_721_MONOMER

34. MNXR37890_i, EC 3.1.2.14
   H(+) + cis-vaccenate + holo-[acyl-carrier protein] <=> a cis-vaccenoyl-[acp] + H2O  (intracellular)
   Genes: MetaCyc_GH8G_721_MONOMER

35. MNXR23894_i
   H(+) + a cis-vaccen-2-enoyl-[acp] + NADPH <=> a cis-vaccenoyl-[acp] + NADP(+)  (intracellular)

36. MNXR20331_i, EC 1.3.1.10
   H(+) + a trans-2-enoyl-[acyl-carrier protein] + NADPH <=> NADP(+) + a 2,3,4-saturated fatty acyl-[acp]  (intracellular)

37. MNXR36837_i, EC 2.3.1.41
   CO(2) + a 3-oxoacyl-[acp] + holo-[acyl-carrier protein] <=> a 2,3,4-saturated fatty acyl-[acp] + a malonyl-[acp]  (intracellular)
   Genes: MetaCyc_GH8G_1789_MONOMER or MetaCyc_GH8G_1602_MONOMER or MetaCyc_GH8G_1607_MONOMER

38. MNXR63931_i, EC 2.3.1.51
   a 1,2-diacylglycerol-3-phosphate + holo-[acyl-carrier protein] <=> 1-acyl-sn-glycerol 3-phosphate + a 2,3,4-saturated fatty acyl-[acp]  (intracellular)
   Genes: MetaCyc_GH8G_601_MONOMER

39. acyl-ACP:1-acyl-sn-glycerol-3-phosphate 2-O-acyltransferase (MNXR61131_i), EC 2.3.1.51
   a 1,2-diacylglycerol-3-phosphate + holo-[acyl-carrier protein] <=> 1-acyl-sn-glycerol 3-phosphate + acyl-[acyl-carrier protein]  (intracellular)
   Genes: MetaCyc_GH8G_601_MONOMER

40. MNXR63417_i, EC 3.1.2.14
   H2O + acyl-[acyl-carrier protein] <=> fatty acid anion + holo-[acyl-carrier protein]  (intracellular)
   Genes: MetaCyc_GH8G_721_MONOMER

41. MNXR63775_i, EC 3.1.2.14
   H2O + a stearoyl-[acp] <=> H(+) + stearate + holo-[acyl-carrier protein]  (intracellular)
   Genes: MetaCyc_GH8G_721_MONOMER

42. MNXR37889_i, EC 3.1.2.14
   petroselinate + holo-[acyl-carrier protein] <=> a petroselinoyl-[acp] + H2O  (intracellular)

43. MNXR62724_i, EC 3.1.2.14
   H2O + a dihomo γ linolenoyl [acp] <=> H(+) + all-cis-icosa-8,11,14-trienoate + holo-[acyl-carrier protein]  (intracellular)
   Genes: MetaCyc_GH8G_721_MONOMER

44. MNXR62745_i, EC 3.1.2.14
   H2O + a docosapentaenoyl [acp] <=> all-cis-7,10,13,16,19-docosapentaenoate + holo-[acyl-carrier protein]  (intracellular)
   Genes: MetaCyc_GH8G_721_MONOMER

45. MNXR37413_i, EC 2.3.1.41
   a 3-oxo-pimelyl-[acp] methyl ester + CO(2) + holo-[acyl-carrier protein] <=> a glutaryl-[acp] methyl ester + a malonyl-[acp]  (intracellular)
   Genes: MetaCyc_GH8G_1602_MONOMER or MetaCyc_GH8G_1607_MONOMER

46. MNXR62388_i, EC 2.3.1.180
   a 3-oxo-glutaryl-[acp] methyl ester + CoA + CO(2) <=> a malonyl-[acp] + malonyl-CoA methyl ester  (intracellular)

47. MNXR64084_i, EC 2.3.1.41
   a cis-delta15-C34:1-[acp] + a malonyl-[acp] <=> a cis-delta17-3-oxo-C36:1-[acp] + CO(2) + holo-[acyl-carrier protein]  (intracellular)
   Genes: MetaCyc_GH8G_1602_MONOMER or MetaCyc_GH8G_1607_MONOMER

48. MNXR64086_i, EC 1.1.1.100
   H(+) + a cis-delta17-3-oxo-C36:1-[acp] + NADPH <=> a cis-delta17-3-hydroxyC36:1-[acp] + NADP(+)  (intracellular)

49. MNXR5632_i, EC 1.1.1.-, 1.1.1.42
   H(+) + oxalatosuccinate(3-) + NADPH <=> D-threo-isocitrate(3-) + NADP(+)  (intracellular)

50. MNXR3069_i, EC 1.1.1.42
   D-threo-isocitrate(3-) + NADP(+) <=> CO(2) + 2-oxoglutarate + NADPH  (intracellular)
   Genes: MetaCyc_GH8G_871_MONOMER

51. 2-Oxoglutarate dehydrogenase complex (MNXR595_i), EC 1.2.1.52, 1.2.4.2, 1.8.1.4, 2.3.1.61
   CoA + 2-oxoglutarate + NAD(+) <=> NADH(2-) + CO(2) + succinyl-CoA(5-)  (intracellular)
   Genes: SOR_0990

52. 2-oxoglutarate:[dihydrolipoyllysine-residue succinyltransferase]-lipoyllysine 2-oxidoreductase (decarboxylating, acceptor-succinylating) (MNXR48458_i), EC 1.2.4.2
   2 H(+) + 2-oxoglutarate + Enzyme N6-(lipoyl)lysine <=> CO(2) + [Dihydrolipoyllysine-residue succinyltransferase] S-succinyldihydrolipoyllysine  (intracellular)
   Genes: SOR_0990

53. RXN-13158.c (MNXR5662_i), EC 1.1.1.85
   NAD(+) + (2R,3S)-3-isopropylmalate(2-) <=> NADH(2-) + CO(2) + 4-methyl-2-oxopentanoate  (intracellular)
   Genes: SOR_0871 or MetaCyc_GH8G_871_MONOMER

54. MNXR61463_i, EC 1.2.4.4
   H(+) + 3-methyl-2-oxobutanoate + an [apo BCAA dehydrogenase E2 protein] N6-lipoyl-L-lysine <=> an [apo BCAA dehydrogenase E2 protein] N6-S-[2-methylpropanoyl]dihydrolipoyl-L-lysine + CO(2)  (intracellular)

55. MNXR19382_i, EC 2.3.1.168
   isobutyryl-CoA + an [apo BCAA dehydrogenase E2 protein] N6-dihydrolipoyl-L-lysine <=> an [apo BCAA dehydrogenase E2 protein] N6-S-[2-methylpropanoyl]dihydrolipoyl-L-lysine + CoA  (intracellular)

56. 3-methyl-2-oxobutanoate:NAD+ oxidoreductase (CoA-mehtylpropanoylating) (MNXR3956_i), EC 1.2.1.25
   CoA + 3-methyl-2-oxobutanoate + NAD(+) <=> NADH(2-) + CO(2) + isobutyryl-CoA  (intracellular)

57. MNXR19259_i, EC 1.2.3.13
   2 H(+) + 3-(4-hydroxyphenyl)pyruvate + dioxygen <=> CO(2) + H2O + 4-hydroxyphenylacetate  (intracellular)

58. MNXR20554_i, EC 1.2.4.4
   (S)-3-methyl-2-oxovalerate + an [apo BCAA dehydrogenase E2 protein] N6-lipoyl-L-lysine <=> [lipoamide acyltransferase] N6-S-[2-methylbutanoyl]dihydrolipoyl-L-lysine + CO(2)  (intracellular)

59. MNXR37192_i, EC 2.3.1.168
   2-methylbutanoyl-CoA + an [apo BCAA dehydrogenase E2 protein] N6-dihydrolipoyl-L-lysine <=> [lipoamide acyltransferase] N6-S-[2-methylbutanoyl]dihydrolipoyl-L-lysine + CoA  (intracellular)

60. (S)-3-methyl-2-oxopentanoate:NAD+ 2-oxidoreductase (CoA-methylbutanoylating) (MNXR32040_i), EC 1.2.1.-, 1.2.1.25
   CoA + (S)-3-methyl-2-oxovalerate + NAD(+) <=> NADH(2-) + CO(2) + 2-methylbutanoyl-CoA  (intracellular)
   Genes: MetaCyc_GH8G_988_MONOMER

61. MNXR36760_i, EC 1.3.8.5
   an oxidized electron-transfer flavoprotein + 2-methylbutanoyl-CoA <=> a reduced electron-transfer flavoprotein + 2-methylbut-2-enoyl-CoA  (intracellular)

62. MNXR20180_i, EC 1.3.8.1
   crotonoyl-CoA(4-) + a reduced electron-transfer flavoprotein <=> an oxidized electron-transfer flavoprotein + butanoyl-CoA  (intracellular)

63. MNXR61623_i, EC 2.8.3.9
   acetoacetate + butanoyl-CoA <=> butyrate + acetoacetyl-CoA  (intracellular)

64. MNXR63284_i, EC 1.1.1.36
   H(+) + NADPH + acetoacetyl-CoA <=> (R)-3-hydroxybutanoyl-CoA(4-) + NADP(+)  (intracellular)
   Genes: MetaCyc_GH8G_1603_MONOMER

65. MNXR24381_i, EC 1.3.1.-
   a (1'-hydroxy-3',5'-dioxo-2'-(3''-oxobutanoyl)cyclohexyl)-3,5-dioxohexanethioate-[PKS-acp] + NADPH <=> a (1',5'-dihydroxy-3'-oxo-2'-(3''-oxobutanoyl)cyclohexyl)-3,5-dioxohexanethioate-[PKS-acp] + NADP(+)  (intracellular)
   Genes: MetaCyc_GH8G_1202_MONOMER or MetaCyc_GH8G_1342_MONOMER

66. reduced-riboflavin:NADP+ oxidoreductase (MNXR2261_i), EC 1.5.1.30, 1.5.1.41
   2 H(+) + riboflavin + NADPH <=> H(+) + reduced riboflavin + NADP(+)  (intracellular)
   Genes: MetaCyc_GH8G_1334_MONOMER

67. RXN-14014
   (4S)-4-hydroxy-2,3,4,5-tetrahydro-(2S)-dipicolinate + NADPH + H(+) <=> (S)-2,3,4,5-tetrahydrodipicolinate(2-) + NADP(+) + H2O  (intracellular)
   Genes: MetaCyc_GH8G_624_MONOMER

68. MNXR3146_i, EC 1.1.1.86
   H(+) + (S)-2-hydroxy-2-ethyl-3-oxobutanoate + NADPH <=> (2R,3R)-2,3-dihydroxy-3-methylpentanoate + NADP(+)  (intracellular)
   Genes: MetaCyc_GH8G_1678_MONOMER

69. MNXR62989_i, EC 1.1.1.100
   H(+) + NADPH + 3-oxo-docosapentaenoyl-CoA <=> NADP(+) + 3-hydroxy-docosapentaenoyl-CoA  (intracellular)
   Genes: MetaCyc_GH8G_401_MONOMER or MetaCyc_GH8G_1603_MONOMER

70. MNXR21506_i, EC 1.1.1.100
   H(+) + a 3-oxo-glutaryl-[acp] methyl ester + NADPH <=> a 3R-hydroxyglutaryl-[acp] methyl ester + NADP(+)  (intracellular)
   Genes: MetaCyc_GH8G_401_MONOMER or MetaCyc_GH8G_1603_MONOMER

71. MNXR19616_i, EC 1.1.1.100
   H(+) + NADPH + a 3-oxoacyl-[acp] <=> NADP(+) + a (3R)-3-hydroxyacyl-[acyl-carrier protein]  (intracellular)
   Genes: MetaCyc_GH8G_401_MONOMER or MetaCyc_GH8G_1603_MONOMER

72. MNXR19611_i, EC 4.2.1.59
   H2O + a trans-2-enoyl-[acyl-carrier protein] <=> a (3R)-3-hydroxyacyl-[acyl-carrier protein]  (intracellular)

73. MNXR23888_i, EC 1.1.1.100
   H(+) + a 3-oxo-petroslinoyl-[acp] + NADPH <=> a (R)-3-hydroxypetroselinoyl-[acp] + NADP(+)  (intracellular)

74. MNXR64039_i, EC 1.1.1.100
   H(+) + a cis-delta13-3-oxo-C32:1-[acp] + NADPH <=> a cis-delta13-3-hydroxyC32:1-[acp] + NADP(+)  (intracellular)

75. MNXR64051_i, EC 1.1.1.100
   H(+) + a cis-delta15-3-oxo-C34:1-[acp] + NADPH <=> a cis-delta15-3-hydroxyC34:1-[acp] + NADP(+)  (intracellular)

76. MNXR64059_i, EC 1.1.1.100
   H(+) + a cis,cis-delta19,37-3-oxo-C56:2-[acp] + NADPH <=> a cis,cis-delta19,37-3-hydroxy-C56:2-[acp] + NADP(+)  (intracellular)
   Genes: MetaCyc_GH8G_401_MONOMER or MetaCyc_GH8G_1603_MONOMER

77. MNXR64065_i, EC 1.1.1.100
   H(+) + a cis,cis-delta15,27-3-oxo-C46:2-[acp] + NADPH <=> a cis,cis-delta15,27-3-hydroxyC46:2-[acp] + NADP(+)  (intracellular)
   Genes: MetaCyc_GH8G_401_MONOMER or MetaCyc_GH8G_1603_MONOMER

78. MNXR64073_i, EC 1.1.1.100
   H(+) + a cis,cis-delta9,27-3-oxo-C46:2-[acp] + NADPH <=> a cis,cis-delta9,27-3-hydroxyC46:2-[acp] + NADP(+)  (intracellular)
   Genes: MetaCyc_GH8G_401_MONOMER or MetaCyc_GH8G_1603_MONOMER

79. MNXR64052_i, EC 1.1.1.100
   H(+) + a cis-delta7-3-oxo-C26:1-[acp] + NADPH <=> a cis-delta7-3-hydroxyC26:1-[acp] + NADP(+)  (intracellular)

80. MNXR23878_i, EC 1.1.1.100
   H(+) + NADPH + a 3-oxo-myristoyl-[acp] <=> NADP(+) + an (3R)-3-hydroxymyristoyl-[acp]  (intracellular)

81. MNXR23879_i, EC 4.2.1.59
   H2O + a trans tetradec-2-enoyl-[acp] <=> an (3R)-3-hydroxymyristoyl-[acp]  (intracellular)

82. MNXR24130_i, EC 1.1.1.100
   H(+) + a 3-oxo-cis-Δ5-dodecenoyl-[acp] + NADPH <=> a 3R-hydroxy cis Δ5-dodecenoyl-[acp] + NADP(+)  (intracellular)
   Genes: MetaCyc_GH8G_401_MONOMER or MetaCyc_GH8G_1603_MONOMER

83. MNXR24131_i, EC 4.2.1.59
   a trans-Δ3-cis-Δ5-dodecenoyl-[acp] + H2O <=> a 3R-hydroxy cis Δ5-dodecenoyl-[acp]  (intracellular)

84. MNXR64011_i, EC 1.1.1.100
   H(+) + a cis,cis-delta13,31-3-oxo-C50:2-[acp] + NADPH <=> a cis,cis-delta13,31-3-hydroxy C50:2-[acp] + NADP(+)  (intracellular)
   Genes: MetaCyc_GH8G_401_MONOMER or MetaCyc_GH8G_1603_MONOMER

85. MNXR24442_i, EC 1.1.1.100
   NADPH + a 3-oxo-behenoyl-[acp] <=> NADP(+) + a (R)-3-hydroxybehenoyl-[acp]  (intracellular)
   Genes: MetaCyc_GH8G_401_MONOMER or MetaCyc_GH8G_1603_MONOMER

86. MNXR23868_i, EC 1.1.1.100
   H(+) + NADPH + a 3-oxo-octanoyl-[acp] <=> a (R)-3-hydroxyoctanoyl-[acp] + NADP(+)  (intracellular)

87. MNXR20007_i, EC 4.2.1.59
   H2O + a trans oct-2-enoyl-[acp] <=> a (R)-3-hydroxyoctanoyl-[acp]  (intracellular)

88. MNXR64037_i, EC 1.1.1.100
   H(+) + a cis,cis-delta9,21-3-oxo-C40:2-[acp] + NADPH <=> a cis,cis-delta9,21-3-hydroxyC40:2-[acp] + NADP(+)  (intracellular)
   Genes: MetaCyc_GH8G_401_MONOMER or MetaCyc_GH8G_1603_MONOMER

89. MNXR23871_i, EC 1.1.1.100
   H(+) + NADPH + a 3-oxo-decanoyl-[acp] <=> NADP(+) + an (R)-3-hydroxydecanoyl-[acp]  (intracellular)

90. MNXR20342_i, EC 4.2.1.59
   H2O + a trans-Δ2-decenoyl-[acp] <=> an (R)-3-hydroxydecanoyl-[acp]  (intracellular)

91. MNXR64025_i, EC 1.1.1.100
   H(+) + a cis,cis-delta17,35-3-oxo-C54:2-[acp] + NADPH <=> a cis,cis-delta17,35-3-hydroxyC54:2-[acp] + NADP(+)  (intracellular)
   Genes: MetaCyc_GH8G_401_MONOMER or MetaCyc_GH8G_1603_MONOMER

92. MNXR64058_i, EC 1.1.1.100
   H(+) + a cis,cis-delta5,17-3-oxo-C36:2-[acp] + NADPH <=> a cis,cis-delta5,17-3-hydroxyC36:2[acp] + NADP(+)  (intracellular)
   Genes: MetaCyc_GH8G_401_MONOMER or MetaCyc_GH8G_1603_MONOMER

93. NADPH2:quinone oxidoreductase (MNXR35716_i), EC 1.6.5.5
   a quinone + NADPH <=> NADP(+) + semiquinone  (intracellular)
   Genes: MetaCyc_GH8G_492_MONOMER

94. MNXR23874_i, EC 1.1.1.100
   H(+) + NADPH + a 3-oxo-dodecanoyl-[acp] <=> a (R)-3-hydroxydodecanoyl-[acp] + NADP(+)  (intracellular)

95. MNXR23875_i, EC 4.2.1.59
   H2O + a trans dodec-2-enoyl-[acp] <=> a (R)-3-hydroxydodecanoyl-[acp]  (intracellular)

96. MNXR64075_i, EC 1.1.1.100
   H(+) + a cis,cis-delta11,23-3-oxo-C42:2-[acp] + NADPH <=> a cis,cis-delta11,23-3-hydroxyC42:2-[acp] + NADP(+)  (intracellular)
   Genes: MetaCyc_GH8G_401_MONOMER or MetaCyc_GH8G_1603_MONOMER

97. MNXR23861_i, EC 1.1.1.100
   H(+) + NADPH + an acetoacetyl-[acp] <=> NADP(+) + a (R)-3-hydroxybutanoyl-[acp]  (intracellular)
   Genes: MetaCyc_GH8G_401_MONOMER or MetaCyc_GH8G_1603_MONOMER

98. MNXR20006_i, EC 4.2.1.59
   H2O + a crotonyl-[acp] <=> a (R)-3-hydroxybutanoyl-[acp]  (intracellular)

99. MNXR62733_i, EC 1.1.1.100
   H(+) + NADPH + 3-oxo-eicosatrienoyl-CoA <=> NADP(+) + 3-hydroxy-eicosatrienoyl-CoA  (intracellular)
   Genes: MetaCyc_GH8G_401_MONOMER or MetaCyc_GH8G_1603_MONOMER

100. MNXR23864_i, EC 1.1.1.100
   H(+) + NADPH + a 3-oxo-hexanoyl-[acp] <=> an (R)-3-hydroxyhexanoyl-[acp] + NADP(+)  (intracellular)

101. MNXR23865_i, EC 4.2.1.59
   H2O + a trans hex-2-enoyl-[acp] <=> an (R)-3-hydroxyhexanoyl-[acp]  (intracellular)

102. MNXR20969_i, EC 1.1.1.100
   H(+) + a 3-oxo-cis-Δ9-hexadecenoyl-[acp] + NADPH <=> a 3R-hydroxy cis Δ9-hexadecenoyl-[acp] + NADP(+)  (intracellular)

103. MNXR20970_i, EC 4.2.1.59
   a 3R-hydroxy cis Δ9-hexadecenoyl-[acp] <=> a trans-Δ3-cis-Δ9-hexadecenoyl-[acp] + H2O  (intracellular)

104. MNXR62742_i, EC 1.1.1.100
   H(+) + NADPH + a 3-oxo-docosapentaenoyl [acp] <=> NADP(+) + 3R-hydroxy-docosapentaenoyl [acp]  (intracellular)

105. MNXR64056_i, EC 1.1.1.100
   H(+) + a cis,cis-delta7,25-3-oxo-C44:2-[acp] + NADPH <=> a cis,cis-delta7,25-3-hydroxyC44:2-[acp] + NADP(+)  (intracellular)
   Genes: MetaCyc_GH8G_401_MONOMER or MetaCyc_GH8G_1603_MONOMER

106. MNXR64080_i, EC 1.1.1.100
   H(+) + a cis-delta5-3-oxo-C24:1-[acp] + NADPH <=> a cis-delta5-3-hydroxyC24:1-[acp] + NADP(+)  (intracellular)

107. MNXR23932_i, EC 1.1.1.100
   H(+) + a 3-oxo-stearoyl-[acp] + NADPH <=> a (R)-3-hydroxystearoyl-[acp] + NADP(+)  (intracellular)

108. MNXR23933_i, EC 4.2.1.59
   a trans-octadec-2-enoyl-[acp] + H2O <=> a (R)-3-hydroxystearoyl-[acp]  (intracellular)

109. MNXR64017_i, EC 1.1.1.100
   H(+) + a cis,cis-delta15,33-3-oxo-C52:2-[acp] + NADPH <=> a cis,cis-delta15,33-3-hydroxy C52:2-[acp] + NADP(+)  (intracellular)
   Genes: MetaCyc_GH8G_401_MONOMER or MetaCyc_GH8G_1603_MONOMER

110. MNXR64024_i, EC 1.1.1.100
   H(+) + a cis,cis-delta5,23-3-oxo-C42:2-[acp] + NADPH <=> a cis,cis-delta5,23-3-hydroxyC42:2-[acp] + NADP(+)  (intracellular)
   Genes: MetaCyc_GH8G_401_MONOMER or MetaCyc_GH8G_1603_MONOMER

111. MNXR64091_i, EC 1.1.1.100
   H(+) + a cis,cis-delta19,31-3-oxo-C50:2-[acp] + NADPH <=> a cis,cis-delta19,31-3-hydroxyC50:2-[acp] + NADP(+)  (intracellular)
   Genes: MetaCyc_GH8G_401_MONOMER or MetaCyc_GH8G_1603_MONOMER

112. MNXR21510_i, EC 1.1.1.100
   H(+) + a 3-oxo-pimelyl-[acp] methyl ester + NADPH <=> a 3R-hydroxypimelyl-[acp] methyl ester + NADP(+)  (intracellular)

113. MNXR64040_i, EC 1.1.1.100
   H(+) + a cis,cis-delta7,19-3-oxo-C38:2-[acp] + NADPH <=> a cis,cis-delta7,19-3-hydroxyC38:2-[acp] + NADP(+)  (intracellular)
   Genes: MetaCyc_GH8G_401_MONOMER or MetaCyc_GH8G_1603_MONOMER

114. MNXR64074_i, EC 1.1.1.100
   H(+) + a cis,cis-delta21,39-3-oxo-C58:2-[acp] + NADPH <=> a cis,cis-delta21,39-3-hydroxyC58:2-[acp] + NADP(+)  (intracellular)
   Genes: MetaCyc_GH8G_401_MONOMER or MetaCyc_GH8G_1603_MONOMER

115. MNXR64085_i, EC 1.1.1.100
   H(+) + a cis,cis-delta11,29-3-oxo-C48:2-[acp] + NADPH <=> a cis,cis-delta11,29-3-hydroxy C48:2-[acp] + NADP(+)  (intracellular)
   Genes: MetaCyc_GH8G_401_MONOMER or MetaCyc_GH8G_1603_MONOMER

116. MNXR20965_i, EC 1.1.1.100
   H(+) + a 3-oxo-cis-Δ7-tetradecenoyl-[acp] + NADPH <=> a 3R-hydroxy cis Δ7-tetradecenoyl-[acp] + NADP(+)  (intracellular)
   Genes: MetaCyc_GH8G_401_MONOMER or MetaCyc_GH8G_1603_MONOMER

117. MNXR20966_i, EC 4.2.1.59
   a 3R-hydroxy cis Δ7-tetradecenoyl-[acp] <=> a trans-Δ3-cis-Δ7-tetradecenoyl-[acp] + H2O  (intracellular)

118. MNXR23892_i, EC 1.1.1.100
   H(+) + a 3-oxo-cis-vaccenoyl-[acp] + NADPH <=> a (R)-3-hydroxy-cis-vaccenoyl-[acp] + NADP(+)  (intracellular)

119. MNXR23893_i, EC 4.2.1.59
   a (R)-3-hydroxy-cis-vaccenoyl-[acp] <=> a cis-vaccen-2-enoyl-[acp] + H2O  (intracellular)

120. MNXR64031_i, EC 1.1.1.100
   H(+) + a cis,cis-delta13,25-3-oxo-C44:2-[acp] + NADPH <=> a cis,cis-delta13,25-3-hydroxyC44:2-[acp] + NADP(+)  (intracellular)
   Genes: MetaCyc_GH8G_401_MONOMER or MetaCyc_GH8G_1603_MONOMER

121. MNXR64012_i, EC 1.1.1.100
   H(+) + a cis-delta19-3-oxo-C38:1-[acp] + NADPH <=> a cis-delta19-3-hydroxyC38:1-[acp] + NADP(+)  (intracellular)

122. MNXR64043_i, EC 1.1.1.100
   H(+) + a cis-delta21-3-oxo-C40:1-[acp] + NADPH <=> a cis-delta21-3-hydroxyC40:1-[acp] + NADP(+)  (intracellular)

123. MNXR23882_i, EC 1.1.1.100
   H(+) + NADPH + a 3-oxo-palmitoyl-[acp] <=> an (R)-3-hydroxypalmitoyl-[acp] + NADP(+)  (intracellular)

124. MNXR20008_i, EC 4.2.1.59
   H2O + a trans hexadecenoyl-[acp] <=> an (R)-3-hydroxypalmitoyl-[acp]  (intracellular)

125. MNXR64021_i, EC 1.1.1.100
   H(+) + a cis-delta11-3-oxo-C30:1-[acp] + NADPH <=> a cis-delta11-3-hydroxyC30:1-[acp] + NADP(+)  (intracellular)

126. MNXR64035_i, EC 1.1.1.100
   H(+) + a cis-delta9-3-oxo-C28:1-[acp] + NADPH <=> a cis-delta9-3-hydroxyC28:1-[acp] + NADP(+)  (intracellular)

127. MNXR64079_i, EC 1.1.1.100
   H(+) + a cis,cis-delta17,29-3-oxo-C48:2-[acp] + NADPH <=> a cis,cis-delta17,29-3-hydroxyC48:2-[acp] + NADP(+)  (intracellular)
   Genes: MetaCyc_GH8G_401_MONOMER or MetaCyc_GH8G_1603_MONOMER

128. primary_alcohol:NADP+ oxidoreductase (MNXR14636_i), EC 1.1.1.2, 1.1.1.71
   H(+) + aldehyde + NADPH <=> NADP(+) + a primary alcohol  (intracellular)
   Genes: MetaCyc_GH8G_1098_MONOMER or MetaCyc_GH8G_1794_MONOMER

129. phosphate-monoester phosphohydrolase (MNXR56440_i), EC 3.1.3.1, 3.1.3.2
   a primary alcohol + phosphate <=> phosphate monoester (0) + H2O  (intracellular)
   Genes: MetaCyc_GH8G_1722_MONOMER

130. MNXR63926_i, EC 1.11.1.15
   thioredoxin + alkyl hydroperoxide <=> thioredoxin disulfide + H2O + a primary alcohol  (intracellular)
   Genes: MetaCyc_GH8G_1509_MONOMER

131. Glycerophosphodiester glycerophosphohydrolase (MNXR59196_i), EC 3.1.4.46
   H2O + glycerol 1-phosphodiester <=> H(+) + sn-glycerol 3-phosphate(2-) + a primary alcohol  (intracellular)
   Genes: MetaCyc_GH8G_1101_MONOMER

132. alpha-L-fucoside fucohydrolase (MNXR56524_i), EC 3.2.1.51
   H2O + alpha-L-fucoside <=> L-fucose + a primary alcohol  (intracellular)
   Genes: MetaCyc_GH8G_1905_MONOMER

133. alcohol:azurin oxidoreductase (MNXR37389_i), EC 1.1.9.1
   a primary alcohol + an oxidized azurin <=> aldehyde + a reduced azurin  (intracellular)
   Genes: MetaCyc_GH8G_1098_MONOMER or MetaCyc_GH8G_1794_MONOMER

134. MNXR37386_i, EC 1.1.2.7
   2 an oxidized cytochrome cL + a primary alcohol <=> 2 a reduced cytochrome cL + aldehyde  (intracellular)
   Genes: MetaCyc_GH8G_1098_MONOMER or MetaCyc_GH8G_1794_MONOMER

135. MNXR37387_i, EC 1.1.2.8
   a primary alcohol + 2 an oxidized cytochrome c550 <=> aldehyde + 2 a reduced cytochrome c550  (intracellular)
   Genes: MetaCyc_GH8G_1098_MONOMER or MetaCyc_GH8G_1794_MONOMER

136. 6-Phospho-beta-D-galactoside 6-phosphogalactohydrolase (MNXR56526_i), EC 3.2.1.85
   6-phospho-beta-D-galactoside + H2O <=> D-galactose 6-phosphate + a primary alcohol  (intracellular)
   Genes: MetaCyc_GH8G_1083_MONOMER

137. MNXR55516_i, EC 1.1.5.3, 1.1.99.5
   Ubiquinone-8 + sn-glycerol 3-phosphate(2-) <=> ubiquinol-8 + glycerone phosphate  (intracellular)
   Genes: MetaCyc_GH8G_1916_MONOMER

138. MNXR49865_i, EC 1.1.5.3
   glycerone phosphate + an electron-transfer-related quinol <=> an electron-transfer-related quinone + sn-glycerol 3-phosphate(2-)  (intracellular)
   Genes: MetaCyc_GH8G_1916_MONOMER

139. MNXR49244_i, EC 1.1.5.-
   pyruvate + an electron-transfer-related quinol <=> an electron-transfer-related quinone + (R)-lactate  (intracellular)

140. MNXR63900_i, EC 1.1.5.3
   L-glutamine residue + sn-glycerol 3-phosphate(2-) <=> an ubiquinol + glycerone phosphate  (intracellular)

141. MNXR63948_i, EC 1.3.5.2, 1.3.99.11
   (S)-dihydroorotate + L-glutamine residue <=> an ubiquinol + orotate  (intracellular)

142. MNXR62271_i, EC 1.1.5.5
   ethanol + L-glutamine residue <=> an ubiquinol + acetaldehyde  (intracellular)
   Genes: MetaCyc_GH8G_1098_MONOMER or MetaCyc_GH8G_1794_MONOMER